One subsystem of AGORA2 Lactobacillus paracasei 32G, a genome-scale metabolic model of Lactobacillus paracasei 32G, version 2.01: 11 reactions and 10 genes.
Reactions are grouped by the subsystem they have in other AGORA2 strains.

1. acetyl-CoA C-acyltransferase (butanoyl-CoA) (r), EC 2.3.1.16
   Acetyl-CoA + Butanoyl-CoA <=> 3-Oxohexanoyl-CoA + CoA  (cytoplasm)
   Genes: LCA32G_RS10545 or WP_003575992.1 or LCA32G_RS10545

2. acetyl-CoA C-acyltransferase (hexanoyl-CoA) (r), EC 2.3.1.16
   Acetyl-CoA + Hexanoyl-CoA (n-C6:0CoA) <=> 3-Oxooctanoyl-CoA + CoA  (cytoplasm)
   Genes: LCA32G_RS10545

3. acetyl-CoA C-acyltransferase (octanoyl-CoA) (r), EC 2.3.1.16
   Acetyl-CoA + Octanoyl-CoA (n-C8:0CoA) <=> 3-Oxodecanoyl-CoA + CoA  (cytoplasm)
   Genes: LCA32G_RS10545

4. acetyl-CoA C-acyltransferase (decanoyl-CoA) (r), EC 2.3.1.16
   Acetyl-CoA + Decanoyl-CoA (n-C10:0CoA) <=> 3-Oxododecanoyl-CoA + CoA  (cytoplasm)
   Genes: LCA32G_RS10545

5. acetyl-CoA C-acyltransferase (dodecanoyl-CoA) (r), EC 2.3.1.16
   Acetyl-CoA + Dodecanoyl-CoA (n-C12:0CoA) <=> 3-Oxotetradecanoyl-CoA + CoA  (cytoplasm)
   Genes: LCA32G_RS10545

6. acetyl-CoA C-acyltransferase (tetradecanoyl-CoA) (r), EC 2.3.1.16
   Acetyl-CoA + Tetradecanoyl-CoA (n-C14:0CoA) <=> 3-oxopalmitoyl-CoA(4-) + CoA  (cytoplasm)
   Genes: LCA32G_RS10545

7. O-Acylcarnitine acylhydrolase
   H2O + O-Acylcarnitine <=> R total + L-Carnitine + H+  (cytoplasm)
   Genes: WP_003574263.1 or LCA32G_RS04715

8. Acetyl Coenzyme A Carboxylase, EC 6.4.1.2
   Acetyl-CoA + ATP + Bicarbonate => ADP + H+ + Malonyl-CoA + phosphate  (cytoplasm)
   Genes: LCA32G_RS01590

9. Malonyl Coenzyme A-Acp Transacylase, EC 2.3.1.85
   acyl carrier protein + Malonyl-CoA <=> CoA + Malonyl-[acyl-carrier protein]  (cytoplasm)
   Genes: LCA32G_RS10400

10. Acetyl Coenzyme A Acp Transacylase, EC 2.3.1.38
   acyl carrier protein + Acetyl-CoA <=> Acetyl-ACP + CoA  (cytoplasm)
   Genes: LCA32G_RS10390 and LCA32G_RS10420

11. Palmitoyl-CoA:retinol O-acyltransferase
   O2 + Palmitoyl-CoA (n-C16:0CoA) + All-trans-Retinol => Retinyl Palmitate + CoA + H2O  (cytoplasm)
   Genes: LCA32G_RS05160 or WP_003574311.1

Subsystem: Fatty acid oxidation